Histidine metabolism in Escherichia coli CFT073
Subsystem of AGORA2 Escherichia coli CFT073, a genome-scale metabolic model of Escherichia coli CFT073, version 2.01. It holds 16 reactions and 19 genes.

reaction | equation | compartment | EC | gene rule | PMID
ATPPRT: ATP phosphoribosyltransferase | ATP + 5-Phospho-alpha-D-ribose 1-diphosphate => Diphosphate + 1-(5-Phosphoribosyl)-ATP | cytosol | 2.4.2.17 | 199310.4.2390_1.peg | -
PRATPP: phosphoribosyl-ATP pyrophosphatase | H2O + 1-(5-Phosphoribosyl)-ATP => H+ + Diphosphate + 1-(5-Phosphoribosyl)-AMP | cytosol | 3.6.1.31 | 199310.4.2397_5_4.peg | -
PRAMPC: phosphoribosyl-AMP cyclohydrolase | H2O + 1-(5-Phosphoribosyl)-AMP => 1-(5-Phosphoribosyl)-5-[(5-phosphoribosylamino)methylideneamino]imidazole-4-carboxamide | cytosol | 3.5.4.19 | 199310.4.2397_5_4.peg | -
PRMICI: 1-(5-phosphoribosyl)-5-[(5-phosphoribosylamino)methylideneamino)imidazole-4-carboxamide isomerase | 1-(5-Phosphoribosyl)-5-[(5-phosphoribosylamino)methylideneamino]imidazole-4-carboxamide <=> 5-[(5-phospho-1-deoxyribulos-1-ylamino)methylideneamino]-1-(5-phosphoribosyl)imidazole-4-carboxamide | cytosol | 5.3.1.16 | 199310.4.2395_6.peg | -
IG3PS: Imidazole-glycerol-3-phosphate synthase | L-glutamine + 5-[(5-phospho-1-deoxyribulos-1-ylamino)methylideneamino]-1-(5-phosphoribosyl)imidazole-4-carboxamide => 5-Amino-1-(5-Phospho-D-ribosyl)imidazole-4-carboxamide + D-erythro-1-(Imidazol-4-yl)glycerol 3-phosphate + L-glutamate + H+ | cytosol | 2.4.2.- | 199310.4.2394_7.peg | -
IGPDH: imidazoleglycerol-phosphate dehydratase | D-erythro-1-(Imidazol-4-yl)glycerol 3-phosphate => H2O + 3-(Imidazol-4-yl)-2-oxopropyl phosphate | cytosol | 4.2.1.19 | 199310.4.2393_11_8.peg | -
HSTPTr: Histidinol-phosphate aminotransferase (EC 2.6.1.9) | 2-Oxoglutarate + L-Histidinol phosphate <=> L-glutamate + 3-(Imidazol-4-yl)-2-oxopropyl phosphate | cytosol | 2.6.1.9 | 199310.4.2392_9.peg | -
FGLU: formimidoylglutamase | N-Formimidoyl-L-glutamate + H2O + H+ => Formamide + L-glutamate | cytosol | 3.5.3.8 | C_RS23500 | -
HISTP: histidinol-phosphatase | H2O + L-Histidinol phosphate => L-Histidinol + phosphate | cytosol | 3.1.3.15 | 199310.4.2393_11_8.peg | -
HISTD: histidinol dehydrogenase | H2O + L-Histidinol + 2 NAD+ => 3 H+ + L-histidine + 2 NADH | cytosol | 1.1.1.23 | 199310.4.2391_15.peg | -
HISDC: Histidine Decarboxylase | H+ + L-histidine => CO2 + Histamine | cytosol | 4.1.1.22, 4.1.1.28 | C_RS23230 or WP_001005579.1 | -
HISTDOX: L-histidinol:NAD+ oxidoreductase | L-Histidinol + NAD+ <=> H+ + L-Histidinal + NADH | cytosol | - | (WP_001297912.1 or C_RS12085) or (WP_001297912.1 or C_RS12085) | -
HISTLOX: L-histidinal:NAD+ oxidoreductase | H2O + L-Histidinal + NAD+ => 2 H+ + L-histidine + NADH | cytosol | - | (C_RS12085 or WP_001297912.1) or (C_RS12085 or WP_001297912.1) | -
IMACTD: Imidazole Acetaldeyde Dehydrogenase | H2O + imidazole-4-acetaldehyde + NAD+ => 2 H+ + imidazol-4-ylacetate + NADH | cytosol | 1.2.1.3 | WP_000115964.1 or WP_001075697.1 or WP_000997839.1 or WP_000183973.1 or WP_000153502.1 | -
INHINDH: iad[c] amidohydrolase | H2O + Indole-3-acetamide => indole-3-acetate + Ammonium | cytosol | 3.5.1.4 | C_RS01695 | -
NFASPAH: N-Formyl-L-aspartate amidohydrolase | H2O + N-Formyl-L-aspartate <=> L-aspartate + Formate | cytosol | - | C_RS10275 | -